Ubiquinone and other terpenoid-quinone biosynthesis in Bacteroides sp 1 1 30
Subsystem of AGORA2 Bacteroides sp 1 1 30, a genome-scale metabolic model of Bacteroides sp 1 1 30, version 2.01. It holds 13 reactions and 13 genes.

- S-Adenosyl-L-methionine + 2-Octaprenyl-3-methyl-5-hydroxy-6-methoxy-1,4-benzoquinone <-> S-Adenosyl-L-homocysteine + Ubiquinone-8 in the cytosol. 3-demethylubiquinone-9 3-o-methyltransferase (EC 2.1.1.64), encoded by 457387.3.1578_11.peg or 457387.3.1578_11.peg. MetaNetX MNXR85363.
- 2-Demethylmenaquinone 8 + S-Adenosyl-L-methionine <-> S-Adenosyl-L-homocysteine + H+ + Menaquinone 8 in the cytosol. S-adenosylmethione:2-demthylmenaquinone methyltransferase (menaquinone 8), encoded by 457387.3.4860.peg. MetaNetX MNXR68360.
- S-Adenosyl-L-methionine + Demethylphylloquinone <-> S-Adenosyl-L-homocysteine + H+ + phylloquinone in the cytosol. 2-heptaprenyl-1,4-naphthoquinone methyltransferase (EC 2.1.1.163) (EC 2.1.1.-), encoded by 457387.3.peg.215 or 457387.3.peg.4860 or 457387.3.peg.4860. MetaNetX MNXR74897.
- chorismate <-> Isochorismate in the cytosol. isochorismate synthase (EC 5.4.99.6), encoded by 457387.3.2796.peg. MetaNetX MNXR3070.
- 2-Oxoglutarate + H+ + Isochorismate -> 2-Succinyl-5-enolpyruvyl-6-hydroxy-3-cyclohexene-1-carboxylate + CO2 in the cytosol. 2-succinyl-5-enolpyruvyl-6-hydroxy-3-cyclohexene-1-carboxylic-acid synthase (EC 2.2.1.9), encoded by 457387.3.2797.peg. MetaNetX MNXR57284.
- 2-Succinyl-5-enolpyruvyl-6-hydroxy-3-cyclohexene-1-carboxylate -> 2-Succinyl-6-hydroxy-2,4-cyclohexadiene-1-carboxylate + Pyruvate in the cytosol. 2-succinyl-6-hydroxy-2,4-cyclohexadiene-1-carboxylate synthase (EC 4.2.99.20), encoded by 457387.3.1762.peg or 457387.3.2795.peg. MetaNetX MNXR57288.
- 2-Succinyl-6-hydroxy-2,4-cyclohexadiene-1-carboxylate -> H2O + o-Succinylbenzoate in the cytosol. O-succinylbenzoate-CoA synthase (EC 4.2.1.-), encoded by 457387.3.2799.peg. MetaNetX MNXR4945.
- ATP + CoA + o-Succinylbenzoate -> AMP + Diphosphate + O-Succinylbenzoyl-CoA in the cytosol. o-succinylbenzoate-CoA ligase (EC 6.2.1.26), encoded by 457387.3.2800.peg. MetaNetX MNXR4944.
- O-Succinylbenzoyl-CoA -> CoA + 1,4-Dihydroxy-2-naphthoate in the cytosol. naphthoate synthase (EC 4.1.3.36), encoded by 457387.3.2798.peg. MetaNetX MNXR3857.
- 1,4-Dihydroxy-2-naphthoate + Phytyl diphosphate <-> CO2 + Demethylphylloquinone + H+ + Diphosphate in the cytosol. 1,4-dihydroxy-2-naphthoate octaprenyltransferase (EC 2.5.1.74), encoded by 457387.3.peg.1326. MetaNetX MNXR74896.
- 1,4-Dihydroxy-2-naphthoate + all-trans-Octaprenyl diphosphate -> 2-Demethylmenaquinone 8 + CO2 + H+ + Diphosphate in the cytosol. 1,4-dihydroxy-2-naphthoate octaprenyltransferase, encoded by 457387.3.1326.peg.
- 1,4-Dihydroxy-2-naphthoate + H+ + all-trans-Octaprenyl diphosphate -> 2-Demethylmenaquinol 8 + CO2 + Diphosphate in the cytosol. 1,4-dihydroxy-2-naphthoate octaprenyltransferase (EC 2.5.1.74), encoded by 457387.3.peg.1326. MetaNetX MNXR55224.
- 2-Octaprenyl-6-hydroxyphenol + S-Adenosyl-L-methionine -> 2-Octaprenyl-6-methoxyphenol + S-Adenosyl-L-homocysteine + H+ in the cytosol. 2-octaprenyl-6-hydroxyphenol methylase (EC 2.1.1.222, 2.1.1.64), encoded by 457387.3.1578_11.peg or 457387.3.1578_11.peg. MetaNetX MNXR3953.